Aminoacyl-tRNA biosynthesis in Yarrowia lipolytica
Subsystem of v4.1.2 (Halion1/dFBA-Y.lipo), a genome-scale metabolic model of Yarrowia lipolytica. It holds 36 reactions and 35 genes.

- ATP + L-alanine + tRNA(Ala) → AMP + diphosphate + Ala-tRNA(Ala) in the cytoplasm. alanyl-tRNA synthetase (EC 6.1.1.7), encoded by YALI0B04180g. PMID 7761427. Reaction included due to bidirectional BLAST with S. cerevisiae gene, added by getModelFromHomology
- 4-guanidinobutanamide + H2O → 4-guanidinobutanoic acid + ammonium in the cytoplasm. amidase (EC 6.3.5.7), encoded by YALI0F23441g. Reaction included due to orthology and bidirectional BLAST with S. cerevisiae gene, added by getModelFromHomology
- ATP + L-arginine + tRNA(Arg) → AMP + Arg-tRNA(Arg) + diphosphate in the cytoplasm. arginyl-tRNA synthetase (EC 6.1.1.19), encoded by YALI0E17985g. Reaction included due to orthology and bidirectional BLAST with S. cerevisiae gene, added by getModelFromHomology
- ATP + L-arginine + tRNA(Arg), mitchondrial → AMP + Arg-tRNA(Arg) + diphosphate in the mitochondrion. arginyl-tRNA synthetase (EC 6.1.1.19), encoded by YALI0E17985g. Reaction included due to orthology and bidirectional BLAST with S. cerevisiae gene, added by getModelFromHomology
- ATP + L-asparagine + tRNA(Asn) → AMP + Asn-tRNA(Asn) + diphosphate in the cytoplasm. Asparaginyl-tRNA synthetase (EC 6.1.1.22), encoded by YALI0E05005g. PMID 9605503. Reaction included due to orthology and bidirectional BLAST with S. cerevisiae gene, added by getModelFromHomology
- ATP + L-asparagine + tRNA(Asn), mitchondrial → AMP + diphosphate + Asn-tRNA(Asn) in the mitochondrion. asparaginyl-tRNA synthetase, miotchondrial (EC 6.1.1.22), encoded by YALI0E04939g. PMID 9605503. Reaction included due to bidirectional BLAST with S. cerevisiae gene, added by getModelFromHomology
- ATP + L-aspartate + tRNA(Asp) → AMP + Asp-tRNA(Asp) + diphosphate in the cytoplasm. Aspartyl-tRNA synthetase (EC 6.1.1.12), encoded by YALI0D22264g. PMID 3902099. Reaction included due to orthology and bidirectional BLAST with S. cerevisiae gene, added by getModelFromHomology
- ATP + L-aspartate + tRNA(Asp), mitchondrial → AMP + Asp-tRNA(Asp) + diphosphate in the mitochondrion. Aspartyl-tRNA synthetase (EC 6.1.1.12), encoded by YALI0F26433g. PMID 2668951. Reaction included due to orthology and bidirectional BLAST with S. cerevisiae gene, added by getModelFromHomology
- ATP + L-cysteine + tRNA(Cys) → AMP + Cys-tRNA(Cys) + diphosphate in the cytoplasm. cysteinyl-tRNA synthetase (EC 6.1.1.16), encoded by YALI0D15268g. PMID 9523015. Reaction included due to orthology and bidirectional BLAST with S. cerevisiae gene, added by getModelFromHomology
- ATP + L-glutamine + tRNA(Gln) → AMP + diphosphate + Gln-tRNA(Gln) in the cytoplasm. glutaminyl-tRNA synthetase (EC 6.1.1.18), encoded by YALI0C03674g. PMID 2991203. Reaction included due to orthology and bidirectional BLAST with S. cerevisiae gene, added by getModelFromHomology
- ATP + L-glutamate + tRNA(Glu) → AMP + diphosphate + Glu-tRNA(Glu) in the cytoplasm. glutamyl-tRNA synthetase (EC 6.1.1.17), encoded by YALI0E28468g. Reaction included due to orthology and bidirectional BLAST with S. cerevisiae gene, added by getModelFromHomology
- ATP + L-glutamate + tRNA(Glu), mitchondrial → AMP + diphosphate + Glu-tRNA(Glu) in the mitochondrion. glutamyl-tRNA synthetase (EC 6.1.1.17), encoded by YALI0E17919g. PMID 7607232. Reaction included due to orthology and bidirectional BLAST with S. cerevisiae gene, added by getModelFromHomology
- ATP + L-glycine + tRNA(Gly) → AMP + diphosphate + Gly-tRNA(Gly) in the cytoplasm. glycyl-tRNA synthetase (EC 6.1.1.14), encoded by YALI0E14597g. PMID 10874035. Reaction included due to bidirectional BLAST with S. cerevisiae gene, added by getModelFromHomology
- ATP + L-histidine + tRNA(His) → AMP + diphosphate + His-tRNA(His) in the cytoplasm. histidyl-tRNA synthetase (EC 6.1.1.21), encoded by YALI0E13123g. PMID 1459448. Reaction included due to orthology and bidirectional BLAST with S. cerevisiae gene, added by getModelFromHomology
- ATP + L-histidine + tRNA(His), mitchondrial → AMP + diphosphate + His-tRNA(His) in the mitochondrion. histidyl-tRNA synthetase (EC 6.1.1.21), encoded by YALI0E13123g. PMID 1459448. Reaction included due to orthology and bidirectional BLAST with S. cerevisiae gene, added by getModelFromHomology
- ATP + L-isoleucine + tRNA(Ile) → AMP + diphosphate + Ile-tRNA(Ile) in the cytoplasm. isoleucyl-tRNA synthetase (EC 6.1.1.5), encoded by YALI0A00264g. PMID 7619074. Reaction included due to orthology and bidirectional BLAST with S. cerevisiae gene, added by getModelFromHomology
- ATP + L-isoleucine + tRNA(Ile), mitchondrial → AMP + diphosphate + Ile-tRNA(Ile) in the mitochondrion. isoleucyl-tRNA synthetase (EC 6.1.1.5), encoded by YALI0C10780g. PMID 7607232. Reaction included due to orthology and bidirectional BLAST with S. cerevisiae gene, added by getModelFromHomology
- ATP + L-leucine + tRNA(Leu) → AMP + diphosphate + Leu-tRNA(Leu) in the cytoplasm. leucyl-tRNA synthetase (EC 6.1.1.4), encoded by YALI0E24607g. PMID 9742237. Reaction included due to orthology and bidirectional BLAST with S. cerevisiae gene, added by getModelFromHomology
- ATP + L-leucine + tRNA(Leu), mitchondrial → AMP + diphosphate + Leu-tRNA(Leu) in the mitochondrion. leucyl-tRNA synthetase (EC 6.1.1.4), encoded by YALI0F02299g. PMID 1990003. Reaction included due to orthology and bidirectional BLAST with S. cerevisiae gene, added by getModelFromHomology
- ATP + L-lysine + tRNA(Lys) → AMP + diphosphate + Lys-tRNA(Lys) in the cytoplasm. lysyl-tRNA synthetase (EC 6.1.1.6), encoded by YALI0F16291g. PMID 2903861. Reaction included due to orthology and bidirectional BLAST with S. cerevisiae gene, added by getModelFromHomology
- ATP + L-lysine + tRNA(Lys), mitchondrial → AMP + diphosphate + Lys-tRNA(Lys) in the mitochondrion. lysyl-tRNA synthetase (EC 6.1.1.6), encoded by YALI0D23639g. PMID 2016746. Reaction included due to orthology with S. cerevisiae gene, added by getModelFromHomology
- ATP + L-methionine + tRNA(Met) → AMP + diphosphate + Met-tRNA(Met) in the cytoplasm. methionyl-tRNA synthetase (EC 6.1.1.10), encoded by YALI0F29843g. PMID 6304034. Reaction included due to orthology and bidirectional BLAST with S. cerevisiae gene, added by getModelFromHomology
- ATP + L-methionine + tRNA(Met), mitchondrial → AMP + diphosphate + Met-tRNA(Met) in the mitochondrion. methionyl-tRNA synthetase (EC 6.1.1.10), encoded by YALI0D03619g. PMID 2645139. Reaction included due to orthology and bidirectional BLAST with S. cerevisiae gene, added by getModelFromHomology
- 10-formyl-THF + Met-tRNA(Met) → fMet-tRNA(fMet) + H+ + THF in the mitochondrion. methionyl-tRNA formyltransferase (EC 2.1.2.9), encoded by YALI0F06820g. Reaction included due to orthology with S. cerevisiae gene, added by getModelFromHomology
- ATP + L-phenylalanine + tRNA(Phe) → AMP + diphosphate + Phe-tRNA(Phe) in the cytoplasm. phenylalanyl-tRNA synthetase (EC 6.1.1.20), encoded by YALI0D16643g and YALI0E22979g. PMID 3049607. Reaction included due to bidirectional BLAST with S. cerevisiae gene, added by getModelFromHomology
- ATP + L-phenylalanine + tRNA(Phe), mitchondrial → AMP + diphosphate + Phe-tRNA(Phe) in the mitochondrion. phenylalanyl-tRNA synthetase (EC 6.1.1.20), encoded by YALI0C18535g. PMID 3029120. Reaction included due to orthology and bidirectional BLAST with S. cerevisiae gene, added by getModelFromHomology
- ATP + L-proline + tRNA(Pro) → AMP + diphosphate + H+ + Pro-tRNA(Pro) in the cytoplasm. prolyl-tRNA synthetase (EC 6.1.1.15), encoded by YALI0E05027g. Reaction included due to orthology and bidirectional BLAST with S. cerevisiae gene, added by getModelFromHomology
- ATP + L-serine + tRNA(Ser) → AMP + diphosphate + Ser-tRNA(Ser) in the cytoplasm. seryl-tRNA synthetase (EC 6.1.1.11), encoded by YALI0B05918g or YALI0F02629g. PMID 3031581. Reaction included due to orthology and bidirectional BLAST with S. cerevisiae gene, added by getModelFromHomology
- ATP + L-threonine + tRNA(Thr) → AMP + diphosphate + Thr-tRNA(Thr) in the cytoplasm. threonyl-tRNA synthetase (EC 6.1.1.3), encoded by YALI0A09427g or YALI0F11231g. PMID 2995918.
- ATP + L-threonine + tRNA(Thr), mitchondrial → AMP + diphosphate + Thr-tRNA(Thr) in the mitochondrion. threonyl-tRNA synthetase (EC 6.1.1.3), encoded by YALI0A09427g or YALI0F11231g. PMID 2999113.
- ATP + L-tryptophan + tRNA(Trp) → AMP + diphosphate + Trp-tRNA(Trp) in the cytoplasm. tryptophanyl-tRNA synthetase (EC 6.1.1.2), encoded by YALI0B08943g. PMID 9046085. Reaction included due to orthology and bidirectional BLAST with S. cerevisiae gene, added by getModelFromHomology
- ATP + L-tryptophan + tRNA(Trp), mitchondrial → AMP + diphosphate + Trp-tRNA(Trp) in the mitochondrion. tryptophanyl-tRNA synthetase (EC 6.1.1.2), encoded by YALI0C18425g. PMID 2999114. Reaction included due to orthology and bidirectional BLAST with S. cerevisiae gene, added by getModelFromHomology
- ATP + L-tyrosine + tRNA(Tyr) → AMP + diphosphate + Tyr-tRNA(Tyr) in the cytoplasm. tyrosyl-tRNA synthetase (EC 6.1.1.1), encoded by YALI0C15224g. PMID 8509419. Reaction included due to orthology and bidirectional BLAST with S. cerevisiae gene, added by getModelFromHomology
- ATP + L-tyrosine + tRNA(Tyr), mitchondrial → AMP + diphosphate + Tyr-tRNA(Tyr) in the mitochondrion. tyrosyl-tRNA synthetase (EC 6.1.1.1), encoded by YALI0E29139g. PMID 3315228. Reaction included due to orthology with S. cerevisiae gene, added by getModelFromHomology
- ATP + L-valine + tRNA(Val) → AMP + diphosphate + Val-tRNA(Val) in the cytoplasm. valyl-tRNA synthetase (EC 6.1.1.9), encoded by YALI0F20218g. PMID 3294828. Reaction included due to orthology and bidirectional BLAST with S. cerevisiae gene, added by getModelFromHomology
- ATP + L-valine + tRNA(Val), mitchondrial → AMP + diphosphate + Val-tRNA(Val) in the mitochondrion. valyl-tRNA synthetase (EC 6.1.1.9), encoded by YALI0F20218g. PMID 3294828. Reaction included due to orthology and bidirectional BLAST with S. cerevisiae gene, added by getModelFromHomology